Ubiquinone and other terpenoid-quinone biosynthesis in Yersinia enterocolitica subsp palearctica YE 149
Subsystem of AGORA2 Yersinia enterocolitica subsp palearctica YE 149, a genome-scale metabolic model of Yersinia enterocolitica subsp palearctica YE 149, version 2.01. It holds 24 reactions and 17 genes.

1. oxidoreductase (2OMMBOX), EC 1.14.13.-
   2-Octaprenyl-3-methyl-6-methoxy-1,4-benzoquinone + NADPH + O2 -> H2O + NADP+ + 2-Octaprenyl-3-methyl-5-hydroxy-6-methoxy-1,4-benzoquinone  (cytosol)
   Genes: 1329365.3.1888_16.peg

2. 3-demethylubiquinone-9 3-o-methyltransferase (DMQMT2), EC 2.1.1.64
   S-Adenosyl-L-methionine + 2-Octaprenyl-3-methyl-5-hydroxy-6-methoxy-1,4-benzoquinone <-> S-Adenosyl-L-homocysteine + Ubiquinone-8  (cytosol)
   Genes: 1329365.3.269_11.peg or 1329365.3.269_11.peg

3. S-adenosylmethione:2-demthylmenaquinone methyltransferase (menaquinone 8) (AMMQT8r)
   2-Demethylmenaquinone 8 + S-Adenosyl-L-methionine <-> S-Adenosyl-L-homocysteine + H+ + Menaquinone 8  (cytosol)
   Genes: 1329365.3.3442.peg

4. S-adenosylmethione:2-demthylmenaquinole methyltransferase (menaquinone 8) (AMMQLT8), EC 2.1.1.163
   2-Demethylmenaquinol 8 + S-Adenosyl-L-methionine -> S-Adenosyl-L-homocysteine + H+ + Menaquinol 8  (cytosol)

5. Chorismate pyruvate lyase (CHRPL), EC 4.1.3.40
   chorismate -> 4-hydroxybenzoate + Pyruvate  (cytosol)
   Genes: 1329365.3.2739_1.peg

6. Hydroxybenzoate octaprenyltransferase (HBZOPT), EC 2.5.1.39
   4-hydroxybenzoate + all-trans-Octaprenyl diphosphate -> 3-Octaprenyl-4-hydroxybenzoate + Diphosphate  (cytosol)
   Genes: 1329365.3.2738_4.peg

7. Octaprenyl-hydroxybenzoate decarboxylase (OPHBDC), EC 4.1.1.-
   3-Octaprenyl-4-hydroxybenzoate + H+ -> 2-Octaprenylphenol + CO2  (cytosol)
   Genes: 1329365.3.3451_6.peg

8. R04987 (NOPHMO), EC 1.14.13.-
   2-Octaprenylphenol + H+ + NADPH + O2 -> 2-Octaprenyl-6-hydroxyphenol + H2O + NADP+  (cytosol)
   Genes: 1329365.3.3977.peg

9. 2-octaprenyl-6-hydroxyphenol methylase (OHPHM), EC 2.1.1.222, 2.1.1.64
   2-Octaprenyl-6-hydroxyphenol + S-Adenosyl-L-methionine -> 2-Octaprenyl-6-methoxyphenol + S-Adenosyl-L-homocysteine + H+  (cytosol)
   Genes: 1329365.3.269_11.peg or 1329365.3.269_11.peg

10. 2-octaprenyl-6-methoxyphenol hydroxylase (2OMPHH), EC 1.14.13.-
   2-Octaprenyl-6-methoxyphenol + O2 -> 2-Octaprenyl-6-methoxy-1,4-benzoquinone + H2O  (cytosol)
   Genes: 1329365.3.3976.peg

11. 2-octaprenyl-6-methoxyphenol hydroxylase (anaerobic) (OMPHHX3), EC 1.14.13.-
   2-Octaprenyl-6-methoxyphenol + 2 ATP + 3 H2O + NAD+ -> 2-Octaprenyl-6-methoxy-1,4-benzoquinol + 2 ADP + 3 H+ + NADH + 2 phosphate  (cytosol)

12. 2-Octaprenyl-6-methoxy-benzoquinol methylase (OMBZLM), EC 2.1.1.201
   2-Octaprenyl-6-methoxy-1,4-benzoquinol + S-Adenosyl-L-methionine -> 2-Octaprenyl-3-methyl-6-methoxy- 1,4-benzoquinol + S-Adenosyl-L-homocysteine + H+  (cytosol)

13. 2-Octaprenyl-3-methyl-6-methoxy-1,4-benzoquinol hydroxylase (anaerobic) (OMMBLHX3), EC 1.14.13.-
   2-Octaprenyl-3-methyl-6-methoxy- 1,4-benzoquinol + 2 ATP + 3 H2O + NAD+ -> 2-Octaprenyl-3-methyl-5-hydroxy-6-methoxy-1,4-benzoquinol + 2 ADP + 3 H+ + NADH + 2 phosphate  (cytosol)

14. 3-Dimethylubiquinonol 3-methyltransferase (DMQMT), EC 2.1.1.64
   2-Octaprenyl-3-methyl-5-hydroxy-6-methoxy-1,4-benzoquinol + S-Adenosyl-L-methionine -> S-Adenosyl-L-homocysteine + H+ + Ubiquinol-8  (cytosol)

15. 2-Octaprenylphenol hydroxylase (anaerobic) (OPHHX3)
   2-Octaprenylphenol + 2 ATP + 3 H2O + NAD+ -> 2-Octaprenyl-6-hydroxyphenol + 2 ADP + 3 H+ + NADH + 2 phosphate  (cytosol)

16. isochorismate synthase (ICHORS), EC 5.4.99.6
   chorismate <-> Isochorismate  (cytosol)
   Genes: 1329365.3.246.peg

17. 2-succinyl-5-enolpyruvyl-6-hydroxy-3-cyclohexene-1-carboxylic-acid synthase (SEPHCHS), EC 2.2.1.9
   2-Oxoglutarate + H+ + Isochorismate -> 2-Succinyl-5-enolpyruvyl-6-hydroxy-3-cyclohexene-1-carboxylate + CO2  (cytosol)
   Genes: 1329365.3.248.peg

18. 2-succinyl-6-hydroxy-2,4-cyclohexadiene-1-carboxylate synthase (SHCHCS3), EC 4.2.99.20
   2-Succinyl-5-enolpyruvyl-6-hydroxy-3-cyclohexene-1-carboxylate -> 2-Succinyl-6-hydroxy-2,4-cyclohexadiene-1-carboxylate + Pyruvate  (cytosol)
   Genes: 1329365.3.249.peg

19. O-succinylbenzoate-CoA synthase (SUCBZS), EC 4.2.1.-
   2-Succinyl-6-hydroxy-2,4-cyclohexadiene-1-carboxylate -> H2O + o-Succinylbenzoate  (cytosol)
   Genes: 1329365.3.251.peg

20. o-succinylbenzoate-CoA ligase (SUCBZL), EC 6.2.1.26
   ATP + CoA + o-Succinylbenzoate -> AMP + Diphosphate + O-Succinylbenzoyl-CoA  (cytosol)
   Genes: 1329365.3.252.peg

21. 1,4-dihydroxy-2-naphthoyl-CoA synthase (DHNAS)
   H+ + O-Succinylbenzoyl-CoA -> 1,4-Dihydroxy-2-naphthoyl-CoA + H2O  (cytosol)
   Genes: YE149_RS19275

22. 1,4-dihydroxy-2-naphthoyl-CoA hydrolase (NCOAH)
   1,4-Dihydroxy-2-naphthoyl-CoA + H2O -> CoA + 1,4-Dihydroxy-2-naphthoate + H+  (cytosol)
   Genes: 1329365.3.828.peg

23. 1,4-dihydroxy-2-naphthoate octaprenyltransferase (DHNAOT)
   1,4-Dihydroxy-2-naphthoate + all-trans-Octaprenyl diphosphate -> 2-Demethylmenaquinone 8 + CO2 + H+ + Diphosphate  (cytosol)
   Genes: 1329365.3.2797.peg

24. naphthoate synthase (NPHS), EC 4.1.3.36
   O-Succinylbenzoyl-CoA -> CoA + 1,4-Dihydroxy-2-naphthoate  (cytosol)
   Genes: 1329365.3.250.peg